Mannan Metabolism in an organism or community that the file does not name
Subsystem of B_xylanisolvens (behzadk/ParaGEM), a genome-scale metabolic model of an organism or community that the file does not name. It holds 3 reactions and 1 gene.
The model file names no subsystems; reactions are grouped by the subsystem or pathway that their identifiers have in BiGG, VMH, KEGG or MetaCyc, so a group may be only a fragment of its pathway.

1. Mannase
   H2O + Mannotetraose => D-Mannose + Mannotriose (beta-1,4)  (cytosol)
   Genes: EIY86925_1

2. Mannase
   H2O + Mannotriose (beta-1,4) => D-Mannose + Mannobiose (beta-1,4)  (cytosol)
   Genes: EIY86925_1

3. Mannase
   H2O + Mannobiose (beta-1,4) => 2 D-Mannose  (cytosol)
   Genes: EIY86925_1